adenosine nucleotides degradation II in an organism or community that the file does not name
Subsystem of BU (cumbof/muODE), a genome-scale metabolic model of an organism or community that the file does not name. It holds 28 reactions and 3 genes.

1. Adenosine 5'-monophosphate phosphohydrolase, EC 3.1.3.5
   H2O + AMP -> Phosphate + Adenosine  (cytosol)
   Genes: CP102263_1_1526

2. Adenosine aminohydrolase, EC 3.5.4.4
   H+ + H2O + Adenosine -> NH3 + Inosine  (cytosol)
   Genes: CP102263_1_1694

3. inosine:phosphate alpha-D-ribosyltransferase, EC 2.4.2.1
   Phosphate + Inosine <-> Ribose 1-phosphate + HYXN  (cytosol)
   Genes: CP102263_1_1694 or CP102263_1_1890

4. Deoxyinosine:orthophosphate ribosyltransferase, EC 2.4.2.1
   Phosphate + Deoxyinosine <-> HYXN + deoxyribose-1-phosphate  (cytosol)
   Genes: CP102263_1_1694 or CP102263_1_1890

5. Deoxyguanosine:orthophosphate ribosyltransferase, EC 2.4.2.1
   Phosphate + Deoxyguanosine <-> Guanine + deoxyribose-1-phosphate  (cytosol)
   Genes: CP102263_1_1694 or CP102263_1_1890

6. guanosine:phosphate alpha-D-ribosyltransferase, EC 2.4.2.1
   Phosphate + Guanosine <-> Ribose 1-phosphate + Guanine  (cytosol)
   Genes: CP102263_1_1694 or CP102263_1_1890

7. Adenosine:phosphate alpha-D-ribosyltransferase, EC 2.4.2.1
   Phosphate + Adenosine <-> Adenine + Ribose 1-phosphate  (cytosol)
   Genes: CP102263_1_1694 or CP102263_1_1890

8. Deoxyadenosine:orthophosphate ribosyltransferase, EC 2.4.2.1
   Phosphate + Deoxyadenosine <-> Adenine + deoxyribose-1-phosphate  (cytosol)
   Genes: CP102263_1_1694 or CP102263_1_1890

9. deoxyuridine:orthophosphate 2-deoxy-D-ribosyltransferase, EC 2.4.2.1
   Phosphate + Deoxyuridine <-> Uracil + deoxyribose-1-phosphate  (cytosol)
   Genes: CP102263_1_1694 or CP102263_1_1890

10. purine-nucleoside:phosphate ribosyltransferase, EC 2.4.2.1
   Phosphate + Nebularine <-> Ribose 1-phosphate + Purine  (cytosol)
   Genes: CP102263_1_1694 or CP102263_1_1890

11. Cytidine-5'-monophosphate phosphohydrolase, EC 3.1.3.5
   H2O + CMP -> Phosphate + Cytidine  (cytosol)
   Genes: CP102263_1_1526

12. Uridine 5'-monophosphate phosphohydrolase, EC 3.1.3.5
   H2O + UMP -> Phosphate + Uridine  (cytosol)
   Genes: CP102263_1_1526

13. Inosine 5'-monophosphate phosphohydrolase, EC 3.1.3.5
   H2O + IMP -> Phosphate + Inosine  (cytosol)
   Genes: CP102263_1_1526

14. Guanosine 5'-monophosphate phosphohydrolase, EC 3.1.3.5
   H2O + GMP -> Phosphate + Guanosine  (cytosol)
   Genes: CP102263_1_1526

15. Thymidylate 5'-phosphohydrolase, EC 3.1.3.5
   H2O + dTMP -> Phosphate + Thymidine  (cytosol)
   Genes: CP102263_1_1526

16. 2'-Deoxycytidine 5'-monophosphate phosphohydrolase, EC 3.1.3.5
   H2O + dCMP -> Phosphate + Deoxycytidine  (cytosol)
   Genes: CP102263_1_1526

17. 2'-Deoxyguanosine 5'-monophosphate phosphohydrolase, EC 3.1.3.5
   H2O + dGMP -> Phosphate + Deoxyguanosine  (cytosol)
   Genes: CP102263_1_1526

18. 2'-Deoxyadenosine 5'-monophosphate phosphohydrolase, EC 3.1.3.5
   H2O + dAMP -> Phosphate + Deoxyadenosine  (cytosol)
   Genes: CP102263_1_1526

19. Deoxyadenosine aminohydrolase, EC 3.5.4.4
   H+ + H2O + Deoxyadenosine -> NH3 + Deoxyinosine  (cytosol)
   Genes: CP102263_1_1694

20. 2'-Deoxyuridine 5'-monophosphate phosphohydrolase, EC 3.1.3.5
   H2O + dUMP -> Phosphate + Deoxyuridine  (cytosol)
   Genes: CP102263_1_1526

21. Nicotinamide ribonucleotide phosphohydrolase, EC 3.1.3.5
   H2O + Nicotinamide ribonucleotide -> Phosphate + N-Ribosylnicotinamide  (cytosol)
   Genes: CP102263_1_1526

22. N-Ribosylnicotinamide:orthophosphate ribosyltransferase, EC 2.4.2.1
   Phosphate + N-Ribosylnicotinamide -> H+ + Ribose 1-phosphate + Nicotinamide  (cytosol)
   Genes: CP102263_1_1694 or CP102263_1_1890

23. Xanthosine 5'-phosphate phosphohydrolase, EC 3.1.3.5
   H2O + XMP -> Phosphate + Xanthosine  (cytosol)
   Genes: CP102263_1_1526

24. Xanthosine:orthophosphate ribosyltransferase, EC 2.4.2.1
   Phosphate + Xanthosine -> Ribose 1-phosphate + XAN  (cytosol)
   Genes: CP102263_1_1694 or CP102263_1_1890

25. Nicotinate D-ribonucleotide phosphohydrolase, EC 3.1.3.5
   H2O + Nicotinate ribonucleotide -> Phosphate + Nicotinate D-ribonucleoside  (cytosol)
   Genes: CP102263_1_1526

26. Nicotinate D-ribonucleoside:orthophosphate ribosyltransferase, EC 2.4.2.1
   Phosphate + Nicotinate D-ribonucleoside -> H+ + Ribose 1-phosphate + Niacin  (cytosol)
   Genes: CP102263_1_1694 or CP102263_1_1890

27. 5'-ribonucleotide phosphohydrolase, EC 3.1.3.5
   H2O + 5'-Ribonucleotide -> H+ + Phosphate + Ribonucleoside  (cytosol)
   Genes: CP102263_1_1526

28. 5'-nucleotidase (dIMP), EC 3.1.3.5
   H2O + dIMP -> Phosphate + Deoxyinosine  (cytosol)
   Genes: CP102263_1_1526

Genes: CP102263_1_1526, CP102263_1_1694, CP102263_1_1890